GCA_025147485.1 (dienerlab/2026_strain_course): dTDP-L-rhamnose biosynthesis
Organism: an organism or community that the file does not name
10 reactions and 5 genes.

- Glucose-1-phosphate <=> D-glucose-6-phosphate in the cytosol. alpha-D-Glucose 1-phosphate 1,6-phosphomutase (EC 5.4.2.2), encoded by CP102263_1_3243.
- Ribose 1-phosphate <=> ribose-5-phosphate in the cytosol. D-Ribose 1,5-phosphomutase (EC 5.4.2.2), encoded by CP102263_1_3243.
- Glucose-1-phosphate + TTP <=> PPi + dTDPglucose in the cytosol. dTTP:alpha-D-glucose-1-phosphate thymidylyltransferase (EC 2.7.7.24), encoded by CP102263_1_3698.
- dTDPglucose => H2O + dTDP-4-oxo-6-deoxy-D-glucose in the cytosol. dTDPglucose 4,6-hydro-lyase (EC 4.2.1.46), encoded by CP102263_1_3697.
- dTDP-4-oxo-6-deoxy-D-glucose <=> dTDP-4-oxo-L-rhamnose in the cytosol. dTDP-4-dehydro-6-deoxy-D-glucose 3,5-epimerase (EC 5.1.3.13), encoded by CP102263_1_2975.
- NADP + dTDP-rhamnose <=> H+ + NADPH + dTDP-4-oxo-L-rhamnose in the cytosol. dTDP-6-deoxy-L-mannose:NADP+ 4-oxidoreductase (EC 1.1.1.133), encoded by CP102263_1_1962.
- alpha-D-Hexose 1-phosphate <=> alpha-D-Hexose 6-phosphate in the cytosol. alpha-D-Hexose 1-phosphate 1,6-phosphomutase (EC 5.4.2.2), encoded by CP102263_1_3243.
- NADP + GDP-L-rhamnose <=> H+ + NADPH + GDP-4-oxo-L-rhamnose in the cytosol. dTDP-6-deoxy-L-mannose:NADP+ 4-oxidoreductase (EC 1.1.1.133), encoded by CP102263_1_1962.
- Glucose-1-phosphate <=> beta-D-Glucose 6-phosphate in the cytosol. alpha-D-glucose 1,6-phosphomutase (EC 5.4.2.2), encoded by CP102263_1_3243.
- Ribose 1-phosphate <=> alpha-D-Ribose 5-phosphate in the cytosol. D-Ribose 1,5-phosphomutase (EC 5.4.2.2), encoded by CP102263_1_3243.